mevalonate pathway III (archaea) in Lactobacillus acetotolerans
Subsystem of 1600.0 (lanl/friendlyNets), a genome-scale metabolic model of Lactobacillus acetotolerans. It holds 3 reactions.
The model file names no subsystems; reactions are grouped by the subsystem or pathway that their identifiers have in BiGG, VMH, KEGG or MetaCyc, so a group may be only a fragment of its pathway.

1. rxn43975_c0, EC 2.7.1.185
   ATP + Mevalonic acid => (3R)-5-hydroxy-3-methyl-3-(phosphonatooxy)pentanoate + ADP + H+  (cytosol)

2. (R)-mevalonate 3-phosphate 5-hosphotransferase (rxn42732_c0), EC 2.7.1.186
   ATP + (3R)-5-hydroxy-3-methyl-3-(phosphonatooxy)pentanoate => (3R)-3-methyl-3,5-bis(phosphonatooxy)pentanoate + ADP + H+  (cytosol)

3. rxn41263_c0, EC 4.1.1.110
   H+ + (3R)-3-methyl-3,5-bis(phosphonatooxy)pentanoate => Isopentenyl phosphate + Phosphate + CO2  (cytosol)